SRR9222422.asm1 (Gibbons-Lab/2021_microbiome_course_data): Oxidative Phosphorylation
Organism: an organism or community that the file does not name
20 reactions and 23 genes.
The model file names no subsystems; reactions are grouped by the subsystem or pathway that their identifiers have in BiGG, VMH, KEGG or MetaCyc, so a group may be only a fragment of its pathway.

1. ATP synthase (four protons for one ATP) (periplasm) (ATPS4rpp), EC 3.6.3.14
   ADP [cytosol] + 4 H+ [periplasm] + Phosphate [cytosol] <=> ATP [cytosol] + H2O [cytosol] + 3 H+ [cytosol]
   Genes: (k79_123_14 and k79_123_15) or (k79_123_13 and k79_123_14 and k79_123_15)

2. Calcium transport via ABC system (CA2abc), EC 3.6.3.8
   ATP [cytosol] + Calcium [extracellular space] + H2O [cytosol] => ADP [cytosol] + Calcium [cytosol] + H+ [cytosol] + Phosphate [cytosol]
   Genes: k79_20_89 or k79_92_9

3. NADH dehydrogenase (ubiquinone-8 & 3 protons) (periplasm) (NADH16pp), EC 1.6.5.3
   4 H+ [cytosol] + NADH [cytosol] + Ubiquinone-8 [cytosol] => 3 H+ [periplasm] + NAD+ [cytosol] + Ubiquinol-8 [cytosol]
   Genes: k79_68_105

4. NADH dehydrogenase (ubiquinone-8 ) (NADH5)
   H+ + NADH + Ubiquinone-8 => NAD+ + Ubiquinol-8  (cytosol)
   Genes: k79_107_78 or k79_68_105 or k79_87_173 or (k79_46_84 and k79_68_105)

5. NAD transhydrogenase (NADTRHD), EC 1.6.1.1, 1.6.1.2, 1.6.1.3
   NAD+ + NADPH => NADH + NADP+  (cytosol)
   Genes: k79_108_1 or k79_46_84

6. Polyphosphate kinase (PPK)
   ATP + Phosphate => ADP + Diphosphate  (cytosol)
   Genes: k79_5_34

7. Polyphosphate kinase (PPK2)
   ATP + Diphosphate => ADP + Inorganic triphosphate  (cytosol)
   Genes: k79_5_34

8. Quinol monooxygenase (Ubiquinol-8) (QMO2)
   2 O2 + Ubiquinol-8 => 2 H+ + 2 Superoxide anion + Ubiquinone-8  (cytosol)

9. NAD(P) transhydrogenase (periplasm) (THD2pp), EC 1.6.1.1
   2 H+ [periplasm] + NADH [cytosol] + NADP+ [cytosol] => 2 H+ [cytosol] + NAD+ [cytosol] + NADPH [cytosol]
   Genes: k79_108_1

10. Thioredoxin reductase (NADPH) (TRDR), EC 1.6.4.5, 1.8.1.9
   H+ + NADPH + Oxidized thioredoxin => NADP+ + Reduced thioredoxin  (cytosol)
   Genes: k79_30_41 or k79_63_19 or k79_87_166 or k79_95_20 or k79_98_9 or (k79_108_1 and k79_87_166) or (k79_87_166 and k79_95_20) or (k79_95_20 and k79_98_9) or (k79_74_23 and k79_87_166 and k79_95_20)

11. Cytochrome oxidase bd (menaquinol-8: 2 protons) (periplasm) (CYTBD2pp)
   2 H+ [cytosol] + Menaquinol 8 [cytosol] + 0.5 O2 [cytosol] => H2O [cytosol] + 2 H+ [periplasm] + Menaquinone 8 [cytosol]
   Genes: k79_46_95 and k79_46_96

12. NADH dehydrogenase (menaquinone-8 & 0 protons) (NADH10)
   H+ + Menaquinone 8 + NADH => Menaquinol 8 + NAD+  (cytosol)
   Genes: k79_68_105 or k79_87_173 or (k79_46_84 and k79_68_105) or (k79_68_104 and k79_68_105)

13. Nitrate reductase (Menaquinol-8) (NO3R2)
   2 H+ [cytosol] + Menaquinol 8 [cytosol] + Nitrate [cytosol] => H2O [cytosol] + 2 H+ [extracellular space] + Menaquinone 8 [cytosol] + Nitrite [cytosol]
   Genes: k79_46_86

14. NADH dehydrogenase (menaquinone-8 & 3 protons) (periplasm) (NADH17pp), EC 1.6.5.3
   4 H+ [cytosol] + Menaquinone 8 [cytosol] + NADH [cytosol] => 3 H+ [periplasm] + Menaquinol 8 [cytosol] + NAD+ [cytosol]
   Genes: k79_68_105

15. NADPH Quinone Reductase (Menaquinone-8) (NADPHQR3)
   H+ + Menaquinone 8 + NADPH => Menaquinol 8 + NADP+  (cytosol)
   Genes: k79_68_104

16. Nitrite Reductase (NADH) (NTRIR2x), EC 1.7.1.15, 1.7.1.4
   5 H+ + 3 NADH + Nitrite => 2 H2O + 3 NAD+ + Ammonium  (cytosol)
   Genes: k79_31_16 or k79_5_54

17. NADH dehydrogenase (demethylmenaquinone-8 & 3 protons) (periplasm) (NADH18pp), EC 1.6.5.3
   2-Demethylmenaquinone 8 [cytosol] + 4 H+ [cytosol] + NADH [cytosol] => 2-Demethylmenaquinol 8 [cytosol] + 3 H+ [periplasm] + NAD+ [cytosol]
   Genes: k79_68_105

18. Tetrathionate Dehydrogenase Demethylmenaquinol 8 periplasm (TETDHpp2)
   2-Demethylmenaquinol 8 [cytosol] + Tetrathionate [periplasm] => 2-Demethylmenaquinone 8 [cytosol] + 2 H+ [periplasm] + 2 Thiosulfate [periplasm]

19. NADH dehydrogenase (demethylmenaquinone-8 & 0 protons) (NADH9)
   2-Demethylmenaquinone 8 + H+ + NADH => 2-Demethylmenaquinol 8 + NAD+  (cytosol)
   Genes: k79_68_105 or k79_87_173 or (k79_46_84 and k79_68_105) or (k79_68_104 and k79_68_105)

20. Thiosulfate Dehydrogenase Demethylmenaquinol 8  periplasm (TSULDHpp2)
   2-Demethylmenaquinol 8 [cytosol] + 2 H+ [periplasm] + Thiosulfate [periplasm] => 2-Demethylmenaquinone 8 [cytosol] + Hydrogen sulfide [periplasm] + 2 H+ [cytosol] + Sulfite [periplasm]